Primary amine metabolism in Escherichia coli EC1736
Subsystem of AGORA2 Escherichia coli EC1736, a genome-scale metabolic model of Escherichia coli EC1736, version 2.01. It holds 3 reactions and 4 genes.

1. Octopamine hydro-lyase (deaminating) (OPMNHL)
   p-Hydroxyphenylethanolamine <=> (4-hydroxyphenyl)acetaldehyde + Ammonium  (cytosol)
   Genes: ECEC1736_RS11375 or WP_000174589.1

2. NADH:trimethylamine-N-oxide oxidoreductase, irreversible (FTMAORi)
   FAD + H2O + trimethylamine => FADH2 + H+ + Trimethylamine N-oxide  (cytosol)
   Genes: ECEC1736_RS13850 or ECEC1736_RS19510

3. NADH:trimethylamine-N-oxide oxidorductase, irreversible (NTMAORi)
   2 H+ + NADH + Trimethylamine N-oxide => H2O + NAD+ + trimethylamine  (cytosol)
   Genes: ECEC1736_RS19510 or ECEC1736_RS13850

Genes: ECEC1736_RS13850, ECEC1736_RS19510, ECEC1736_RS11375, WP_000174589.1